AGORA2 Streptococcus agalactiae LMG 15081: Cell wall biosynthesis
Organism: Streptococcus agalactiae LMG 15081
61 reactions and 35 genes.

- CMP + 2 H+ + Plasmenylethanolamine <-> 1-Alkenyl-2-acylglycerol + CDP-ethanolamine(1-) in the cytosol. R07384, encoded by mraY or SAG0081_RS114705.
- N-Acetyl-beta-D-mannosaminyl-1,4-N-acetyl-D- glucosaminyldiphosphoundecaprenol + 45 CDPglycerol <-> 45 CMP + 45 H+ + Prenol-45n teichoic acid in the cytosol. CDP-glycerol polyglycerophosphate glycerophosphotransferase, no gene assigned.
- 45 D-alanine + 45 ATP + Prenol-45n teichoic acid -> 45 AMP + 45 H2O + 45 Diphosphate + Prenol-45n teichoic acid-alanine substituted in the cytosol. D-alanine-polyphosphoribitol ligase, encoded by SAG0081_RS110845 and SAG0081_RS110835 and (SAG0081_RS110840 or dltC) and SAG0081_RS110850.
- Peptidoglycan polymer (n-1 subunits) + Prenol-45n teichoic acid-alanine substituted <-> glycerol teichoic acid (n=45), linked, D-ala substituted + Undecaprenyl phosphate in the cytosol. Teichoic acid D-alanine substituted export, no gene assigned.
- UDP-N-acetyl-alpha-D-glucosamine(2-) + Undecaprenyl phosphate -> UMP + Undecaprenyl diphospho N-acetyl-glucosamine in the cytosol. UDP-N-acetylglucosamine:undecaprenylphosphate N-acetylglucosamine -1-phosphate transferase (EC 2.7.8.33), encoded by SAG0081_RS116155.
- H2O + 30 UDP-N-acetyl-D-galactosamine(2-) + 30 UDPglucose <-> minor teichoic acid (acetylgalactosamine glucose phosphate, n=30) + 30 UDP + 30 UMP in the cytosol. Minor teichoic acid synthesis (n=30), no gene assigned.
- UDP-N-acetylmuramoyl-L-alanyl-gamma-D-glutamyl-L-lysyl-D-alanyl-D-alanine + Undecaprenyl phosphate -> Undecaprenyl-diphospho-N-acetylmuramoyl-L-alanyl-gamma-D-glutamyl-L-lysyl-D-alanyl-D-alanine + UMP in the cytosol. phospho-N-acetylmuramoyl-pentapeptide-transferase (gamma-glutamate) (EC 2.7.8.13), encoded by SAG0081_RS114705 or mraY.
- Undecaprenyl-diphospho-N-acetylmuramoyl-L-alanyl-gamma-D-glutamyl-L-lysyl-D-alanyl-D-alanine + UDP-N-acetyl-alpha-D-glucosamine(2-) -> H+ + Undecaprenyl-diphospho-N-acetylmuramoyl-(N-acetylglucosamine)-L-alanyl-gamma-D-glutamyl-L-lysyl-D-alanyl-D-alanine + UDP in the cytosol. UDP-N-acetylglucosamine-N-acetylmuramyl-(pentapeptide)pyrophosphoryl-undecaprenol N-acetylglucosamine transferase (EC 2.4.1.227), encoded by SAG0081_RS120030 or QOR44_RS02635.
- ATP + Ammonium + Undecaprenyl-diphospho-N-acetylmuramoyl-(N-acetylglucosamine)-L-alanyl-gamma-D-glutamyl-L-lysyl-D-alanyl-D-alanine -> ADP + H+ + phosphate + Undecaprenyl-diphospho-N-acetylmuramoyl-(N-acetylglucosamine)-L-alanyl-D-isoglutaminyl-L-lysyl-D-alanyl-D-alanine in the cytosol. glutamine synthetase (uaaGgla) (EC 6.3.1.2), encoded by SAG0081_RS110715.
- Undecaprenyl phosphate + UDP-N-acetylmuramoyl-L-alanyl-D-glutamyl-meso-2,6-diaminopimeloyl-D-alanyl-D-alanine -> Undecaprenyl-diphospho-N-acetylmuramoyl-L-alanyl-D-glutamyl-meso-2,6-diaminopimeloyl-D-alanyl-D-alanine + UMP in the cytosol. phospho-N-acetylmuramoyl-pentapeptide-transferase (meso-2,6-diaminopimelate) (EC 2.7.8.13), encoded by mraY or SAG0081_RS114705.
- UDP-N-acetyl-alpha-D-glucosamine(2-) + Undecaprenyl-diphospho-N-acetylmuramoyl-L-alanyl-D-glutamyl-meso-2,6-diaminopimeloyl-D-alanyl-D-alanine -> H+ + Undecaprenyl-diphospho-N-acetylmuramoyl-(N-acetylglucosamine)-L-ala-D-glu-meso-2,6-diaminopimeloyl-D-ala-D-ala + UDP in the cytosol. UDP-N-acetylglucosamine-N-acetylmuramyl-(pentapeptide)pyrophosphoryl-undecaprenol N-acetylglucosamine transferase (EC 2.4.1.227), encoded by QOR44_RS02635 or SAG0081_RS120030.
- ATP + Ammonium + Undecaprenyl-diphospho-N-acetylmuramoyl-(N-acetylglucosamine)-L-ala-D-glu-meso-2,6-diaminopimeloyl-D-ala-D-ala -> ADP + H+ + phosphate + Undecaprenyl-diphospho-N-acetylmuramoyl-(N-acetylglucosamine)-L-alanyl-D-glutaminyl-meso-2,6-diaminopimeloyl-D-alanyl-D-alanine in the cytosol. glutamine synthetase (uaagmda) (EC 6.3.1.2), encoded by SAG0081_RS110715.
- Peptidoglycan polymer (n-1 subunits) + H+ + Undecaprenyl-diphospho-N-acetylmuramoyl-(N-acetylglucosamine)-L-ala-D-glu-meso-2,6-diaminopimeloyl-D-ala-D-ala -> Peptidoglycan polymer (n subunits) + CO2 + Undecaprenyl diphosphate in the cytosol. Peptidoglycan subunit synthesis, encoded by SAG0081_RS114755 or SAG0081_RS119175 or SAG0081_RS115090.
- H2O + Undecaprenyl diphosphate -> H+ + phosphate + Undecaprenyl phosphate in the cytosol. undecaprenyl-diphosphatase (EC 3.6.1.27), encoded by SAG0081_RS116165 or WP_000905327.1.
- Peptidoglycan polymer (n-1 subunits) + Prenol-45n teichoic acid-glucose substituted <-> glycerol teichoic acid (n=45), linked, glucose substituted + Undecaprenyl phosphate in the cytosol. Teichoic acid glucose substituted export, no gene assigned.
- Peptidoglycan polymer (n-1 subunits) + Prenol-45n teichoic acid <-> glycerol teichoic acid (n=45), linked, unsubstituted + Undecaprenyl phosphate in the cytosol. Teichoic acid unsubstituted export, no gene assigned.
- Prenol-45n teichoic acid + 45 UDPglucose <-> 45 H+ + Prenol-45n teichoic acid-glucose substituted + 45 UDP in the cytosol. Polyglycerol-phosphate alpha-glucosyltransferase, no gene assigned.
- Ethanolamine -> Acetaldehyde + Ammonium in the cytosol. Ethanolamine ammonia-lyase (EC 4.3.1.7), encoded by WP_000893937.1 or SAG0081_RS118725.
- Acetyl-CoA + D-Glucosamine 1-phosphate -> N-Acetyl-D-glucosamine 1-phosphate + CoA + H+ in the cytosol. glucosamine-1-phosphate N-acetyltransferase (EC 2.3.1.157), encoded by 1105272.3.1629_5_4.peg.
- ATP + Ammonium + Undecaprenyl-diphospho-N-acetylmuramoyl-(N-acetylglucosamine)-L-alanyl-D-glutamyl-L-lysyl-D-alanyl-D-alanine -> ADP + H+ + phosphate + Undecaprenyl-diphospho-N-acetylmuramoyl-(N-acetylglucosamine)-L-alanyl-D-glutaminyl-L-lysyl-D-alanyl-D-alanine in the cytosol. glutamine synthetase (uaaAgld) (EC 6.3.1.2), encoded by SAG0081_RS110715.
- Glycerol 3-phosphate + fa6coa,Iso-C16:0 CoA Isohexadecanoyl-CoA <-> 1-hexadecanoyl-sn-glycerol 3-phosphate + CoA in the cytosol. Hexadecanoyl(palmitoyl)-glycerol-3-phosphate O-acyltransferase, encoded by WP_001021319.1 or (SAG0081_RS114360 and SAG0081_RS118600).
- 1,2-Diisoheptadecanoyl-sn-glycerol + UDPglucose <-> H+ + Monoglucosyl-1,2 diisoheptadecanoylglycerol + UDP in the cytosol. isoheptadecanoyl-UDP-glucosyltransferase (monoglucosyl), no gene assigned.
- Monoglucosyl-1,2 diisoheptadecanoylglycerol + UDPglucose <-> Diglucosyl-1,2 diisoheptadecanoylglycerol + H+ + UDP in the cytosol. isoheptadecanoyl-UDP-glucosyltransferase (diglucosyl), no gene assigned.
- 24 CDPglycerol + Diglucosyl-1,2 diisoheptadecanoylglycerol <-> 24 CMP + 24 H+ + Isoheptadecanoyllipoteichoic acid (n=24), linked, unsubstituted in the cytosol. isoheptadecanoyl-lipoteichoic acid synthesis (n=24), linked, unsubstituted (EC 2.7.8.12), no gene assigned.
- Isoheptadecanoyllipoteichoic acid (n=24), linked, unsubstituted + 24 UDPglucose <-> 24 H+ + Isoheptadecanoyllipoteichoic acid (n=24), linked, glucose substituted + 24 UDP in the cytosol. Isoheptadecanoyl-lipoteichoic acid synthesis n=24 linked glucose substituted, no gene assigned.
- 24 D-alanine + 24 ATP + Isoheptadecanoyllipoteichoic acid (n=24), linked, unsubstituted -> 24 AMP + 24 H2O + Isoheptadecanoyllipoteichoic acid (n=24), linked, D-alanine substituted + 24 Diphosphate in the cytosol. Isoheptadecanoyl-lipoteichoic acid synthesis n=24 unlinked D-alanine substituted, encoded by SAG0081_RS110835.
- Isoheptadecanoyllipoteichoic acid (n=24), linked, unsubstituted + 24 UDP-N-acetyl-alpha-D-glucosamine(2-) <-> 24 H+ + Isoheptadecanoyllipoteichoic acid (n=24), linked, N-acetyl-D-glucosamine + 24 UDP in the cytosol. isoheptadecanoyl-lipoteichoic acid synthesis (n=24), linked, N-acetylglucosamine substituted (EC 2.7.8.-), encoded by SAG0081_RS116155.
- D-Glucosamine 1-phosphate <-> D-Glucosamine 6-phosphate in the cytosol. phosphoglucosamine mutase (EC 5.4.2.10), encoded by 1105272.3.638_3.peg.
- Glycerol 3-phosphate + Stearoyl-CoA (n-C18:0CoA) -> 1-octadecanoyl-sn-glycerol 3-phosphate + CoA in the cytosol. Stearoyl-glycerol-3-phosphate O-acyltransferase, encoded by WP_001021319.1 or (SAG0081_RS118600 and SAG0081_RS114360).
- 1,2-Diacyl-sn-glycerol (dioctadecanoyl, n-C18:0) + UDPglucose -> H+ + Monoglucosyl-1,2 distearoylglycerol + UDP in the cytosol. Stearoyl-UDP-glucosyltransferase monoglucosyl, no gene assigned.
- Monoglucosyl-1,2 distearoylglycerol + UDPglucose -> Diglucosyl-1,2 distearoylglycerol + H+ + UDP in the cytosol. Stearoyl-UDP-glucosyltransferase diglucosyl, no gene assigned.
- 24 CDPglycerol + Diglucosyl-1,2 distearoylglycerol <-> 24 CMP + 24 H+ + Stearoyllipoteichoic acid (n=24), linked, unsubstituted in the cytosol. stearoyl-lipoteichoic acid synthesis (n=24), linked, unsubstituted (EC 2.7.8.12), no gene assigned.
- Stearoyllipoteichoic acid (n=24), linked, unsubstituted + 24 UDPglucose <-> 24 H+ + Stearoyllipoteichoic acid (n=24), linked, glucose substituted + 24 UDP in the cytosol. Stearoyl-lipoteichoic acsd synthesis n=24 linked glucose substituted, no gene assigned.
- 24 D-alanine + 24 ATP + Stearoyllipoteichoic acid (n=24), linked, unsubstituted -> 24 AMP + 24 H2O + 24 Diphosphate + Stearoyllipoteichoic acid (n=24), linked, D-alanine substituted in the cytosol. Stearoyl-lipoteichoic acid synthesis n=24 unlinked D-alanine substituted, encoded by SAG0081_RS110835.
- Stearoyllipoteichoic acid (n=24), linked, unsubstituted + 24 UDP-N-acetyl-alpha-D-glucosamine(2-) <-> 24 H+ + Stearoyllipoteichoic acid (n=24), linked, N-acetyl-D-glucosamine + 24 UDP in the cytosol. stearoyl-lipoteichoic acid synthesis (n=24), linked, N-acetylglucosamine substituted (EC 2.7.8.-), encoded by SAG0081_RS116155.
- Glycerol 3-phosphate + Tetradecanoyl-CoA (n-C14:0CoA) <-> 1-tetradecanoyl-sn-glycerol 3-phosphate + CoA in the cytosol. Tetradecanoyl-CoA(myristoyl)-glycerol-3-phosphate O-acyltransferase, encoded by WP_001021319.1 or (SAG0081_RS118600 and SAG0081_RS114360).
- dTDP-4-dehydro-6-deoxy-alpha-D-glucose(2-) -> dTDP-4-dehydro-6-deoxy-L-mannose(2-) in the cytosol. DTDP-4-Dehydrorhamnose 3, 5-Epimerase (EC 5.1.3.13), encoded by WP_000139163.1 or SAG0081_RS119270.
- 24 CDPglycerol + Diglucosyl-1,2 dianteisoheptadecanoylglycerol <-> Anteisoheptadecanoyllipoteichoic acid (n=24), linked, unsubstituted + 24 CMP + 24 H+ in the cytosol. anteisoheptadecanoyl-lipoteichoic acid synthesis (n=24), linked, unsubstituted (EC 2.7.8.12), no gene assigned.
- Anteisoheptadecanoyllipoteichoic acid (n=24), linked, unsubstituted + 24 UDPglucose <-> Anteisoheptadecanoyllipoteichoic acid (n=24), linked, glucose substituted + 24 H+ + 24 UDP in the cytosol. Anteisoheptadecanoyl-lipoteichoic acid synthesis n=24 linked glucose substituted, no gene assigned.
- Anteisoheptadecanoyllipoteichoic acid (n=24), linked, unsubstituted + 24 D-alanine + 24 ATP -> Anteisoheptadecanoyllipoteichoic acid (n=24), linked, D-alanine substituted + 24 AMP + 24 H2O + 24 Diphosphate in the cytosol. Anteisoheptadecanoyl-lipoteichoic acid synthesis n=24 unlinked D-alanine substituted, encoded by SAG0081_RS110835.
- Anteisoheptadecanoyllipoteichoic acid (n=24), linked, unsubstituted + 24 UDP-N-acetyl-alpha-D-glucosamine(2-) <-> Anteisoheptadecanoyllipoteichoic acid (n=24), linked, N-acetyl-D-glucosamine + 24 H+ + 24 UDP in the cytosol. anteisoheptadecanoyl-lipoteichoic acid synthesis (n=24), linked, N-acetylglucosamine substituted (EC 2.7.8.-), encoded by SAG0081_RS116155.
- 24 D-alanine + 24 ATP + Myristoyllipoteichoic acid (n=24), linked, unsubstituted -> 24 AMP + 24 H2O + Myristoyllipoteichoic acid (n=24), linked, D-alanine substituted + 24 Diphosphate in the cytosol. Myristoyl-lipoteichoic acid synthesis n=24 unlinked D-alanine substituted, encoded by SAG0081_RS110835.
- 24 D-alanine + 24 ATP + Palmitoyllipoteichoic acid (n=24), linked, unsubstituted -> 24 AMP + 24 H2O + Palmitoyllipoteichoic acid (n=24), linked, D-alanine substituted + 24 Diphosphate in the cytosol. Palmitoyl-lipoteichoic acid synthesis n=24 unlinked D-alanine substituted, encoded by SAG0081_RS110835.
- Anteisopentadecanoyllipoteichoic acid (n=24), linked, unsubstituted + 24 D-alanine + 24 ATP -> Anteisopentadecanoyllipoteichoic acid (n=24), linked, D-alanine substituted + 24 AMP + 24 H2O + 24 Diphosphate in the cytosol. Anteisopentadecanoyl-lipoteichoic acid synthesis n=24 unlinked D-alanine substituted, encoded by SAG0081_RS110835.
- 24 D-alanine + 24 ATP + Isotetradecanoyllipoteichoic acid (n=24), linked, unsubstituted -> 24 AMP + 24 H2O + Isotetradecanoyllipoteichoic acid (n=24), linked, D-alanine substituted + 24 Diphosphate in the cytosol. Isotetradecanoyl-lipoteichoic acid synthesis n=24 unlinked D-alanine substituted, encoded by SAG0081_RS110835.
- 24 D-alanine + 24 ATP + Isopentadecanoyllipoteichoic acid (n=24), linked, unsubstituted -> 24 AMP + 24 H2O + Isopentadecanoyllipoteichoic acid (n=24), linked, D-alanine substituted + 24 Diphosphate in the cytosol. Isopentadecanoyl-lipoteichoic acid synthesis n=24 unlinked D-alanine substituted, encoded by SAG0081_RS110835.
- 24 D-alanine + 24 ATP + Isohexadecanoyllipoteichoic acid (n=24), linked, unsubstituted -> 24 AMP + 24 H2O + Isohexadecanoyllipoteichoic acid (n=24), linked, D-alanine substituted + 24 Diphosphate in the cytosol. Isohexadecanoyl-lipoteichoic acid synthesis n=24 unlinked D-alanine substituted, encoded by SAG0081_RS110835.
- Myristoyllipoteichoic acid (n=24), linked, unsubstituted + 24 UDP-N-acetyl-alpha-D-glucosamine(2-) <-> 24 H+ + Myristoyllipoteichoic acid (n=24), linked, N-acetyl-D-glucosamine + 24 UDP in the cytosol. myristoyl-lipoteichoic acid synthesis (n=24), linked, N-acetylglucosamine substituted (EC 2.7.8.-), encoded by SAG0081_RS116155.
- Palmitoyllipoteichoic acid (n=24), linked, unsubstituted + 24 UDP-N-acetyl-alpha-D-glucosamine(2-) <-> 24 H+ + Palmitoyllipoteichoic acid (n=24), linked, N-acetyl-D-glucosamine + 24 UDP in the cytosol. palmitoyl-lipoteichoic acid synthesis (n=24), linked, N-acetylglucosamine substituted (EC 2.7.8.-), encoded by SAG0081_RS116155.
- Anteisopentadecanoyllipoteichoic acid (n=24), linked, unsubstituted + 24 UDP-N-acetyl-alpha-D-glucosamine(2-) <-> Anteisopentadecanoyllipoteichoic acid (n=24), linked, N-acetyl-D-glucosamine + 24 H+ + 24 UDP in the cytosol. anteisopentadecanoyl-lipoteichoic acid synthesis (n=24), linked, N-acetylglucosamine substituted (EC 2.7.8.-), encoded by SAG0081_RS116155.
- Isotetradecanoyllipoteichoic acid (n=24), linked, unsubstituted + 24 UDP-N-acetyl-alpha-D-glucosamine(2-) <-> 24 H+ + Isotetradecanoyllipoteichoic acid (n=24), linked, N-acetyl-D-glucosamine + 24 UDP in the cytosol. isotetradecanoyl-lipoteichoic acid synthesis (n=24), linked, N-acetylglucosamine substituted (EC 2.7.8.-), encoded by SAG0081_RS116155.
- Isopentadecanoyllipoteichoic acid (n=24), linked, unsubstituted + 24 UDP-N-acetyl-alpha-D-glucosamine(2-) <-> 24 H+ + Isopentadecanoyllipoteichoic acid (n=24), linked, N-acetyl-D-glucosamine + 24 UDP in the cytosol. isopentadecanoyl-lipoteichoic acid synthesis (n=24), linked, N-acetylglucosamine substituted (EC 2.7.8.-), encoded by SAG0081_RS116155.
- Isohexadecanoyllipoteichoic acid (n=24), linked, unsubstituted + 24 UDP-N-acetyl-alpha-D-glucosamine(2-) <-> 24 H+ + Isohexadecanoyllipoteichoic acid (n=24), linked, N-acetyl-D-glucosamine + 24 UDP in the cytosol. isohexadecanoyl-lipoteichoic acid synthesis (n=24), linked, N-acetylglucosamine substituted (EC 2.7.8.-), encoded by SAG0081_RS116155.
- H+ + NADPH + UDP-N-acetyl-3-O-(1-carboxyvinyl)-D-glucosamine -> NADP+ + UDP-N-acetylmuramate in the cytosol. UDP-N-acetylenolpyruvoylglucosamine reductase (EC 1.1.1.158), encoded by SAG0081_RS114125 or murB.
- L-alanine + ATP + UDP-N-acetylmuramate -> ADP + H+ + phosphate + UDP-N-acetylmuramoyl-L-alanine in the cytosol. UDP-N-acetylmuramoyl-L-alanine synthetase (EC 6.3.2.8), encoded by SAG0081_RS112245.
- ATP + D-Glutamate + UDP-N-acetylmuramoyl-L-alanine -> ADP + H+ + phosphate + UDP-N-acetylmuramoyl-L-alanyl-D-glutamate in the cytosol. UDP-N-acetylmuramoyl-L-alanyl-D-glutamate synthetase (EC 6.3.2.9), encoded by WP_000849675.1 or SAG0081_RS120025.
- ATP + L-lysine + UDP-N-acetylmuramoyl-L-alanyl-D-glutamate <-> ADP + H+ + phosphate + UDP-N-acetylmuramoyl-L-alanyl-alpha-D-glutamyl-L-lysine in the cytosol. UDP-N-acetylmuramoyl-L-alanyl-D-glutamate:L-lysine ligase, encoded by WP_000412413.1 or SAG0081_RS119725.
- meso-2,6-Diaminoheptanedioate + ATP + UDP-N-acetylmuramoyl-L-alanyl-D-glutamate -> ADP + H+ + phosphate + UDP-N-acetylmuramoyl-L-alanyl-D-gamma-glutamyl-meso-2,6-diaminopimelate in the cytosol. UDP-N-acetylmuramoyl-L-alanyl-D-glutamyl-meso-2,6-diaminopimelate synthetase (EC 6.3.2.13), no gene assigned.
- D-Alanyl-D-alanine + ATP + UDP-N-acetylmuramoyl-L-alanyl-D-gamma-glutamyl-meso-2,6-diaminopimelate -> ADP + H+ + phosphate + UDP-N-acetylmuramoyl-L-alanyl-D-glutamyl-meso-2,6-diaminopimeloyl-D-alanyl-D-alanine in the cytosol. UDP-N-acetylmuramoyl-L-alanyl-D-glutamyl-meso-2,6-diaminopimeloyl-D-alanyl-D-alanine synthetase (EC 6.3.2.15), no gene assigned.
- Farnesyl diphosphate + 8 Isopentenyl diphosphate -> 8 Diphosphate + Undecaprenyl diphosphate in the cytosol. Undecaprenyl diphosphate synthase (EC 2.5.1.31), encoded by SAG0081_RS111205.
- 2-Octaprenyl-6-methoxy-1,4-benzoquinone + S-Adenosyl-L-methionine -> 2-Octaprenyl-3-methyl-6-methoxy-1,4-benzoquinone + S-Adenosyl-L-homocysteine + H+ in the cytosol. URFGTT (EC 2.1.1.-), encoded by 1105272.3.120_13.peg or 1105272.3.122_13.peg.